SR_LR (itsamit/BovineGut): superpathway of chorismate metabolism
Organism: an organism or community that the file does not name
3 reactions and 2 genes.
The model file names no subsystems; reactions are grouped by the subsystem or pathway that their identifiers have in BiGG, VMH, KEGG or MetaCyc, so a group may be only a fragment of its pathway.

1. GTP 7,8-8,9-dihydrolase, EC 3.5.4.16
   H2O + GTP => Formate + H+ + 7,8-Dihydroneopterin 3'-triphosphate  (c0sr)
   Genes: fig|6666666.1104745.peg.1992 or fig|6666666.1104745.peg.2428

2. 1,4-dihydroxy-2-naphthoate octaprenyltransferase, EC 2.5.1.74
   1-4-Dihydroxy-2-naphthoate + Farnesylfarnesylgeraniol <=> 2-Demethylmenaquinol 8 + PPi + CO2  (c0sr)
   Genes: unknown gene

3. 1,4-dihydroxy-2-naphthoate octaprenyltransferase, EC 2.5.1.74
   Farnesylfarnesylgeraniol + 1-4-Dihydroxy-2-naphthoate => 2-Demethylmenaquinol 8 + CO2 + PPi  (c0lr)
   Genes: unknown gene

Genes: fig|6666666.1104745.peg.1992, fig|6666666.1104745.peg.2428